Valine, leucine, and isoleucine metabolism in an organism or community that the file does not name
Subsystem of E. coli iJR904 (bioasp/meneco-pp), a genome-scale metabolic model of an organism or community that the file does not name. It holds 15 reactions.
The model file names no subsystems; reactions are grouped by the subsystem or pathway that their identifiers have in BiGG, VMH, KEGG or MetaCyc, so a group may be only a fragment of its pathway.

1. Dihydroxy-acid dehydratase (2,3-dihydroxy-3-methylbutanoate) (DHAD1), EC 4.2.1.9
   (R)-2,3-Dihydroxy-3-methylbutanoate → H2O + 3-Methyl-2-oxobutanoate  (cytosol)

2. 2-isopropylmalate synthase (IPPS), EC 2.3.3.13
   3-Methyl-2-oxobutanoate + Acetyl-CoA + H2O → H+ + 3-Carboxy-3-hydroxy-4-methylpentanoate + CoA  (cytosol)

3. 2-isopropylmalate hydratase (IPPMIb), EC 4.2.1.33
   2-Isopropylmaleate + H2O ⇌ 3-Carboxy-3-hydroxy-4-methylpentanoate  (cytosol)

4. Valine transaminase (VALTA), EC 2.6.1.42, 2.6.1.6
   2-Oxoglutarate + val-L ⇌ glu-L + 3-Methyl-2-oxobutanoate  (cytosol)

5. Valine-pyruvate aminotransferase (VPAMTr), EC 2.6.1.66
   3-Methyl-2-oxobutanoate + ala-L ⇌ Pyruvate + val-L  (cytosol)

6. Acetolactate synthase (ACLS), EC 2.2.1.6
   H+ + 2 Pyruvate → CO2 + (S)-2-Acetolactate  (cytosol)

7. Ketol-acid reductoisomerase (2,3-dihydroxy-3-methylbutanoate) (KARA1), EC 1.1.1.383, 1.1.1.86
   (R)-2,3-Dihydroxy-3-methylbutanoate + NADP+ ⇌ H+ + NADPH + (S)-2-Acetolactate  (cytosol)

8. Isoleucine transaminase (ILETA), EC 2.6.1.42
   2-Oxoglutarate + ile-L ⇌ glu-L + (S)-3-Methyl-2-oxopentanoate  (cytosol)

9. Leucine transaminase (irreversible) (LEUTAi), EC 2.6.1.42, 2.6.1.6, 2.6.1.67
   4-Methyl-2-oxopentanoate + glu-L → leu-L + 2-Oxoglutarate  (cytosol)

10. 3-isopropylmalate dehydrogenase (IPMD), EC 1.1.1.85
   3-Carboxy-2-hydroxy-4-methylpentanoate + NAD+ → H+ + 3-Carboxy-4-methyl-2-oxopentanoate + NADH  (cytosol)

11. 2-Oxo-4-methyl-3-carboxypentanoate decarboxylation (OMCDC), EC 1.1.1.85
   3-Carboxy-4-methyl-2-oxopentanoate + H+ → CO2 + 4-Methyl-2-oxopentanoate  (cytosol)

12. 3-isopropylmalate dehydratase (IPPMIa), EC 4.2.1.33
   3-Carboxy-2-hydroxy-4-methylpentanoate ⇌ 2-Isopropylmaleate + H2O  (cytosol)

13. Ketol-acid reductoisomerase (2-Acetolactate) (KARA2), EC 1.1.1.86
   (S)-2-Aceto-2-hydroxybutanoate + H+ + NADPH ⇌ NADP+ + (R)-2,3-Dihydroxy-3-methylpentanoate  (cytosol)

14. Dihydroxy-acid dehydratase (2,3-dihydroxy-3-methylpentanoate) (DHAD2), EC 4.2.1.9
   (R)-2,3-Dihydroxy-3-methylpentanoate → H2O + (S)-3-Methyl-2-oxopentanoate  (cytosol)

15. L-threonine deaminase (THRD_L), EC 4.3.1.19
   thr-L → Ammonium + 2-Oxobutanoate  (cytosol)